# Th17 cell differentiation - Pteropus vampyrus (Indian flying fox)
KEGG pathway pgig04659
Organism: Pteropus vampyrus (Indian flying fox) (Eukaryotes > Animals > Mammals > Chiroptera)
Genes are placed on KEGG's reference pathway by orthology. The organism may not use every step.
Class: Organismal Systems > Immune system

[Interactions and regulation (reference wiring, genes placed by orthology)]
  IL1B activates IL1R1/120593046 [IL1RAP].
  IL1R1/120593046 [IL1RAP] indirectly activates MAPK13 group (MAPK13, MAPK14, MAPK12, MAPK11) and MTOR.
  MTOR indirectly induces expression of IRF4/120603521 [IRF4], RORC and RORA.
  MAPK13 group indirectly induces expression of IRF4/120603521 [IRF4], RORC and RORA.
  TGFB1 activates TGFBR1/TGFBR2.
  TGFBR1/TGFBR2 activates SMAD2/SMAD3/SMAD4.
  SMAD2/SMAD3/SMAD4 induces expression of RORC, RORA and IL23R/IL12RB1.
  IL21 activates the complex of JAK1/JAK3 + IL21R/IL2RG.
  IL6 activates the complex of JAK1/JAK2 + IL6R/IL6ST.
  IL23A activates the complex of JAK2 + TYK2 + IL23R/IL12RB1.
  IL21R/IL2RG activates STAT3.
  STAT3 induces expression of RORC, RORA, HIF1A, IL23R/IL12RB1, IL17A, IL17F, IL21 and IL22.
  IL6R/IL6ST activates STAT3.
  IL23R/IL12RB1 activates STAT3.
  CD4 binds LCK.
  LCK activates 120610234 [ZAP70].
  120610234 [ZAP70] activates LAT.
  LAT activates PLCG1.
  LAT indirectly activates MAPK1/MAPK3, MAPK13 group and MAPK10/MAPK8/MAPK9.
  PLCG1 activates D-myo-Inositol 1,4,5-trisphosphate and Diacylglycerol.
  Diacylglycerol activates PRKCQ.
  MAPK13 group activates JUN by phosphorylation.
  MAPK1/MAPK3 activates FOS by phosphorylation.
  MAPK10/MAPK8/MAPK9 activates JUN by phosphorylation.
  Calcium cation activates PPP3CA group (PPP3CA, PPP3CC, PPP3CB, PPP3R1, PPP3R2).
  PPP3CA group activates NFATC2/NFATC1/NFATC3 by dephosphorylation.
  NFATC2/NFATC1/NFATC3 induces expression of IL17A, IL17F, IL21 and IL22.
  The complex of HSP90AB1/HSP90AA1 + AHR indirectly activates IL17A, IL17F, IL21 and IL22.
  The complex of RORC + RORA induces expression of IL17A, IL17F, IL21 and IL22.
  The complex of 120589132 [TRBV] + CD3E + CD3G + CD3D + CD247 binds 120610234 [ZAP70].
  CHUK/IKBKB/IKBKG phosphorylates NFKBIB/NFKBIA/NFKBIE.
  IL4 activates the complex of JAK1/JAK3 + IL2RG/120620155 [IL4R].
  IL2RG/120620155 [IL4R] activates STAT6.
  STAT6 induces expression of GATA3.
  GATA3 represses expression of RORC.
  IL27/EBI3 activates the complex of IL27RA + JAK1/JAK2 + TYK2.
  IFNG activates the complex of JAK1/JAK2 + IFNGR1/IFNGR2.
  IL27RA activates STAT1.
  STAT1 induces expression of TBX21.
  IFNGR1/IFNGR2 activates STAT1.
  TBX21 inhibits RUNX1.
  RUNX1 induces expression of RORC.
  SMAD2/SMAD3/SMAD4 induces expression of FOXP3.
  IL2 activates the complex of JAK1/JAK3 + IL2RA/IL2RB/IL2RG.
  Retinoate indirectly activates the complex of RARA + RXRA/RXRB/RXRG.
  The complex of RARA + RXRA/RXRB/RXRG induces expression of FOXP3.
  IL2RA/IL2RB/IL2RG activates 120611099 [STAT5A]/120611100 [STAT5B].
  120611099 [STAT5A]/120611100 [STAT5B] induces expression of FOXP3.
  FOXP3 binds RUNX1.
  FOXP3 inhibits RORC.
  RORC induces expression of IL17A, IL17F, IL21 and IL22.

[Genes]
  PLCG1 (120603668): 1-phosphatidylinositol 4,5-bisphosphate phosphodiesterase gamma-1 isoform X1 [K01116; EC 3.1.4.11]
  NFKB1 (120591230): nuclear factor NF-kappa-B p105 subunit isoform X1 [K02580]
  NFKBIB (120596238): NF-kappa-B inhibitor beta isoform X1 [K02581]
  HSP90AB1 (120596182): heat shock protein HSP 90-beta [K04079]
  HSP90AA1 (120619712): heat shock protein HSP 90-alpha [K04079]
  PPP3CA (120591098): serine/threonine-protein phosphatase 2B catalytic subunit alpha isoform isoform X1 [K04348; EC 3.1.3.16]
  PPP3CC (120606631): LOW QUALITY PROTEIN: serine/threonine-protein phosphatase 2B catalytic subunit gamma isoform [K04348; EC 3.1.3.16]
  PPP3CB (120609542): serine/threonine-protein phosphatase 2B catalytic subunit beta isoform isoform X1 [K04348; EC 3.1.3.16]
  MAPK1 (120606851): mitogen-activated protein kinase 1 isoform X1 [K04371; EC 2.7.11.24]
  MAPK3 (120620121): LOW QUALITY PROTEIN: mitogen-activated protein kinase 3 [K04371; EC 2.7.11.24]
  FOS (120619517): proto-oncogene c-Fos [K04379]
  IL1R1 (120584449): interleukin-1 receptor type 1 isoform X1 [K04386]
  TGFBR2 (120586804): TGF-beta receptor type-2 [K04388; EC 2.7.11.30]
  MAPK10 (120588349): mitogen-activated protein kinase 10 isoform X1 [K04440; EC 2.7.11.24]
  MAPK8 (120609636): mitogen-activated protein kinase 8 isoform X1 [K04440; EC 2.7.11.24]
  MAPK9 (120616614): mitogen-activated protein kinase 9 isoform X1 [K04440; EC 2.7.11.24]
  MAPK13 (120597571): mitogen-activated protein kinase 13 [K04441; EC 2.7.11.24]
  MAPK14 (120597692): mitogen-activated protein kinase 14 isoform X1 [K04441; EC 2.7.11.24]
  MAPK12 (120602825): mitogen-activated protein kinase 12 isoform X1 [K04441; EC 2.7.11.24]
  MAPK11 (120602826): mitogen-activated protein kinase 11 isoform X1 [K04441; EC 2.7.11.24]
  NFATC1 (120583821): nuclear factor of activated T-cells, cytoplasmic 1 isoform X1 [K04446]
  JAK2 (120619063): tyrosine-protein kinase JAK2 [K04447; EC 2.7.10.2]
  JUN (120621837): transcription factor AP-1 [K04448]
  CHUK (120609204): inhibitor of nuclear factor kappa-B kinase subunit alpha isoform X1 [K04467; EC 2.7.11.10]
  SMAD2 (120585764): mothers against decapentaplegic homolog 2 isoform X1 [K04500]
  SMAD4 (120585140): mothers against decapentaplegic homolog 4 [K04501]
  IL1B (120593744): interleukin-1 beta [K04519]
  TGFBR1 (120597204): TGF-beta receptor type-1 isoform X1 [K04674; EC 2.7.11.30]
  IFNG (120604831): interferon gamma [K04687]
  STAT3 (120611101): signal transducer and activator of transcription 3 isoform X1 [K04692]
  120593046: interleukin 1 receptor accessory protein [K04723]
  NFKBIA (120620765): NF-kappa-B inhibitor alpha [K04734]
  RELA (120584840): transcription factor p65 [K04735]
  IL6R (120592175): interleukin-6 receptor subunit alpha [K05055]
  IL6ST (120608187): interleukin-6 receptor subunit beta isoform X1 [K05060]
  IL12RB1 (120606547): interleukin-12 receptor subunit beta-1 isoform X1 [K05063]
  IL23R (120583198): interleukin-23 receptor [K05065]
  IL2RA (120609005): interleukin-2 receptor subunit alpha [K05068]
  IL2RB (120614851): LOW QUALITY PROTEIN: interleukin-2 receptor subunit beta [K05069]
  IL2RG (120585387): cytokine receptor common subunit gamma [K05070]
  120620155: interleukin 4 receptor [K05071]
  IL21R (120620493): interleukin-21 receptor [K05075]
  IFNGR1 (120615773): interferon gamma receptor 1 isoform X1 [K05132]
  IFNGR2 (120598794): interferon gamma receptor 2 isoform X1 [K05133]
  IL6 (120602335): interleukin-6 isoform X1 [K05405]
  IL23A (120604919): interleukin-23 subunit alpha [K05426]
  IL2 (120616276): interleukin-2 [K05429]
  IL4 (120616686): interleukin-4 [K05430]
  IL21 (120616223): interleukin-21 [K05434]
  IL22 (120604833): interleukin-22 [K05445]
  IL17A (120594876): interleukin-17A [K05489]
  IL17F (120594955): interleukin-17F [K05494]
  LCK (120581990): tyrosine-protein kinase Lck isoform X1 [K05856; EC 2.7.10.2]
  NFKBIE (120596185): NF-kappa-B inhibitor epsilon [K05872]
  PPP3R1 (120594548): calcineurin subunit B type 1 [K06268]
  PPP3R2 (120596960): calcineurin subunit B type 2 [K06268]
  CD3D (120622049): T-cell surface glycoprotein CD3 delta chain [K06450]
  CD3E (120622048): T-cell surface glycoprotein CD3 epsilon chain [K06451]
  CD3G (120622052): T-cell surface glycoprotein CD3 gamma chain [K06452]
  CD247 (120617704): T-cell surface glycoprotein CD3 zeta chain [K06453]
  CD4 (120611664): T-cell surface glycoprotein CD4 [K06454]
  120597570: HLA class II histocompatibility antigen, DR alpha chain [K06752]
  120597603: HLA class II histocompatibility antigen, DP beta 1 chain-like [K06752]
  120597605: HLA class II histocompatibility antigen, DO beta chain [K06752]
  120597654: HLA class II histocompatibility antigen, DO alpha chain isoform X1 [K06752]
  120597655: HLA class II histocompatibility antigen, DQ beta 1 chain-like isoform X1 [K06752]
  120597657: HLA class II histocompatibility antigen, DM alpha chain isoform X1 [K06752]
  120597658: HLA class II histocompatibility antigen, DM beta chain [K06752]
  120597659: boLa class II histocompatibility antigen, DQB*0101 beta chain-like isoform X1 [K06752]
  120597661: HLA class II histocompatibility antigen, DQ alpha 2 chain-like [K06752]
  120597662: HLA class II histocompatibility antigen, DO beta chain-like [K06752]
  120597678: LOW QUALITY PROTEIN: DLA class II histocompatibility antigen, DR-1 beta chain-like [K06752]
  120597680: HLA class II histocompatibility antigen, DQ alpha 2 chain-like [K06752]
  MTOR (120585826): serine/threonine-protein kinase mTOR [K07203; EC 2.7.11.1]
  IKBKB (120595665): inhibitor of nuclear factor kappa-B kinase subunit beta isoform X1 [K07209; EC 2.7.11.10]
  IKBKG (120605919): NF-kappa-B essential modulator isoform X1 [K07210]
  120610234: tyrosine-protein kinase ZAP-70 [K07360; EC 2.7.10.2]
  LAT (120620147): linker for activation of T-cells family member 1 [K07362]
  HIF1A (120603731): hypoxia-inducible factor 1-alpha [K08268]
  RUNX1 (120598670): runt-related transcription factor 1 [K08367]
  RXRA (120606417): retinoic acid receptor RXR-alpha [K08524]
  RXRB (120597645): retinoid X receptor beta [K08525]
  RXRG (120617723): retinoid X receptor gamma [K08526]
  RARA (120611169): retinoic acid receptor alpha [K08527]
  RORA (120604565): RAR-related orphan receptor alpha [K08532]
  RORC (120584949): RAR-related orphan receptor gamma [K08534]
  AHR (120602309): aryl hydrocarbon receptor [K09093]
  120603521: interferon regulatory factor 4 [K09445]
  IRF4 (120607728): interferon regulatory factor 4 [K09445]
  FOXP3 (120587069): forkhead box P3 [K10163]
  TBX21 (120611231): T-box protein 21 [K10166]
  120589132: T-cell receptor beta chain V region [K10785]
  JAK1 (120583126): tyrosine-protein kinase JAK1 [K11217; EC 2.7.10.2]
  JAK3 (120606540): tyrosine-protein kinase JAK3 isoform X1 [K11218; EC 2.7.10.2]
  TYK2 (120610872): non-receptor tyrosine-protein kinase TYK2 [K11219; EC 2.7.10.2]
  STAT1 (120587473): signal transducer and activator of transcription 1-alpha/beta [K11220]
  120611099: signal transducer and activator of transcription 5A [K11223]
  120611100: signal transducer and activator of transcription 5B [K11224]
  STAT6 (120604938): signal transducer and activator of transcription 6 isoform X1 [K11225]
  TGFB1 (120586591): transforming growth factor beta-1 proprotein [K13375]
  NFATC2 (120603824): nuclear factor of activated T-cells, cytoplasmic 2 isoform X1 [K17332]
  NFATC3 (120593904): nuclear factor of activated T-cells, cytoplasmic 3 isoform X1 [K17333]
  GATA3 (120609022): GATA-binding protein 3 [K17895]
  PRKCQ (120609009): protein kinase C theta type [K18052; EC 2.7.11.13]
  IL27RA (120618494): interleukin-27 receptor subunit alpha isoform X1 [K19598]
  IL27 (120620133): interleukin-27 subunit alpha isoform X1 [K22629]
  SMAD3 (120604483): mothers against decapentaplegic homolog 3 [K23605]
  EBI3 (120615386): interleukin-27 subunit beta [K24476]
